One subsystem of GCF_017165195.1 (allons42/eBiota), a genome-scale metabolic model of an organism or community that the file does not name: 33 reactions and 26 genes.
The model file names no subsystems; reactions are grouped by the subsystem or pathway that their identifiers have in BiGG, VMH, KEGG or MetaCyc, so a group may be only a fragment of its pathway.

1. D-alanine-D-alanine dipeptidase, EC 3.4.13.22
   D-Alanyl-D-alanine + H2O => 2 D-Alanine  (cytosol)
   Genes: WP_206381859.1

2. L-alanyl-gamma-glutamate epimerase, EC 5.1.1.20
   L-alanine-D-glutamate <=> L-alanine-L-glutamate  (cytosol)

3. L-alanyl-gamma-L-glutamate peptidase, EC 3.4.13.18
   L-alanine-L-glutamate + H2O => L-Alanine + L-Glutamate  (cytosol)

4. Murein D,D-endopeptidase (murein5px4p) (periplasm)
   H2O + Two disacharide linked murein units, pentapeptide crosslinked tetrapeptide (A2pm->D-ala) (middle of chain) => Two linked disacharide pentapeptide and tetrapeptide murein units (uncrosslinked, middle of chain)  (periplasm)
   Genes: WP_006401961.1 or WP_206380702.1

5. Murein D,D-endopeptidase (murein4px4px4p) (periplasm)
   H2O + Three disacharide linked murein units (tetrapeptide crosslinked tetrapeptide (A2pm->D-ala) & tetrapeptide corsslinked tetrapeptide (A2pm->D-ala)) (middle of chain) => Three disacharide linked murein units (tetrapeptide crosslinked tetrapeptide (A2pm->D-ala), one uncrosslinked tetrapaptide) (middle of chain)  (periplasm)
   Genes: WP_006401961.1 or WP_206380702.1

6. Murein lytic transglycosylase (murein4px4p4p) (periplasm)
   Three disacharide linked murein units (tetrapeptide crosslinked tetrapeptide (A2pm->D-ala), one uncrosslinked tetrapaptide) (middle of chain) => N-Acetyl-D-glucosamine(anhydrous)N-Acetylmuramyl-tetrapeptide + Two disacharide linked murein units, tetrapeptide corsslinked tetrapeptide (A2pm->D-ala) (middle of chain)  (periplasm)
   Genes: WP_006402746.1 or WP_012214199.1 or WP_039224895.1 or WP_081067013.1 or WP_206381727.1

7. N-Acetyl-D-glucosamine(anhydrous)N-Acetylmuramyl-tetrapeptide amidase (periplasm)
   N-Acetyl-D-glucosamine(anhydrous)N-Acetylmuramyl-tetrapeptide + H2O => L-alanine-D-glutamate-meso-2,6-diaminoheptanedioate-D-alanine + N-Acetyl-D-glucosamine(anhydrous)N-Acetylmuramic acid  (periplasm)
   Genes: WP_048805727.1 or WP_206384481.1

8. Tetrapeptide (LalaDgluMdapDala) transport via ABC system (periplasm)
   ATP [cytosol] + H2O [cytosol] + L-alanine-D-glutamate-meso-2,6-diaminoheptanedioate-D-alanine [periplasm] => L-alanine-D-glutamate-meso-2,6-diaminoheptanedioate-D-alanine [cytosol] + ADP [cytosol] + H+ [cytosol] + Phosphate [cytosol]
   Genes: (WP_006397424.1 and WP_006397425.1 and WP_059781324.1 and WP_206381601.1) or (WP_006397424.1 and WP_006397425.1 and WP_039222603.1 and WP_059781324.1 and WP_206381601.1)

9. Tetrapeptide L,D-carboxypeptidase
   L-alanine-D-glutamate-meso-2,6-diaminoheptanedioate-D-alanine + H2O => L-alanine-D-glutamate-meso-2,6-diaminoheptanedioate + D-Alanine  (cytosol)
   Genes: WP_012213162.1

10. UDP-N-acetylmuramate:L-alanyl-gamma-D-glutamyl-meso-diaminopimelate ligase
   L-alanine-D-glutamate-meso-2,6-diaminoheptanedioate + ATP + UDP-N-acetylmuramate => ADP + H+ + Phosphate + UDP-N-acetylmuramoyl-L-alanyl-D-gamma-glutamyl-meso-2,6-diaminopimelate  (cytosol)
   Genes: WP_155823409.1

11. UDP-N-acetylmuramate:L-alanyl-gamma-D-glutamyl-meso-diaminopimelate-D-alanine ligase
   L-alanine-D-glutamate-meso-2,6-diaminoheptanedioate-D-alanine + ATP + UDP-N-acetylmuramate => ADP + H+ + Phosphate + UDP-N-acetylmuramoyl-L-alanyl-D-gamma-glutamyl-meso-2,6-diaminopimelate-D-alanine  (cytosol)
   Genes: WP_155823409.1

12. UDP-N-acetylmuramoyl-L-alanyl-D-gamma-glutamyl-meso-2,6-diaminopimelate-D-alanine L,D-carboxypeptidase
   H2O + UDP-N-acetylmuramoyl-L-alanyl-D-gamma-glutamyl-meso-2,6-diaminopimelate-D-alanine => D-Alanine + UDP-N-acetylmuramoyl-L-alanyl-D-gamma-glutamyl-meso-2,6-diaminopimelate  (cytosol)
   Genes: WP_012213162.1

13. GlcNAc-anhMurNAc transport in via proton symport (periplasm)
   N-Acetyl-D-glucosamine(anhydrous)N-Acetylmuramic acid [periplasm] + H+ [periplasm] => N-Acetyl-D-glucosamine(anhydrous)N-Acetylmuramic acid [cytosol] + H+ [cytosol]
   Genes: WP_105844373.1

14. N-Acetyl-D-glucosamine(anhydrous)N-Acetylmuramyl beta -1,4-N-acetylglucosaminidase
   N-Acetyl-D-glucosamine(anhydrous)N-Acetylmuramic acid + H2O => N-Acetyl-D-glucosamine + 1,6-anhydrous-N-Acetylmuramate  (cytosol)
   Genes: WP_206380977.1

15. N-acetylglucosamine kinase, EC 2.7.1.59
   N-Acetyl-D-glucosamine + ATP => N-Acetyl-D-glucosamine 6-phosphate + ADP + H+  (cytosol)

16. 1,6-anhydrous-N-Acetylmuramate kinase
   1,6-anhydrous-N-Acetylmuramate + ATP + H2O => N-acetylmuramate 6-phosphate + ADP + H+  (cytosol)
   Genes: WP_206380907.1

17. GlcNAc-anhMurNAc tetrapeptide transport in via proton symport (periplasm)
   N-Acetyl-D-glucosamine(anhydrous)N-Acetylmuramyl-tetrapeptide [periplasm] + H+ [periplasm] => N-Acetyl-D-glucosamine(anhydrous)N-Acetylmuramyl-tetrapeptide [cytosol] + H+ [cytosol]
   Genes: WP_105844373.1

18. N-Acetyl-D-glucosamine(anhydrous)N-Acetylmuramyl-tetrapeptide amidase
   N-Acetyl-D-glucosamine(anhydrous)N-Acetylmuramyl-tetrapeptide + H2O => L-alanine-D-glutamate-meso-2,6-diaminoheptanedioate-D-alanine + N-Acetyl-D-glucosamine(anhydrous)N-Acetylmuramic acid  (cytosol)
   Genes: WP_048805727.1 or WP_206380889.1

19. N-Acetyl-D-glucosamine(anhydrous)N-Acetylmuramyl-tetrapeptide L,D-carboxypeptidase
   N-Acetyl-D-glucosamine(anhydrous)N-Acetylmuramyl-tetrapeptide + H2O => D-Alanine + N-Acetyl-D-glucosamine(anhydrous)N-Acetylmuramyl-tripeptide  (cytosol)
   Genes: WP_012213162.1

20. N-Acetyl-D-glucosamine(anhydrous)N-Acetylmuramyl-tripeptide amidase
   N-Acetyl-D-glucosamine(anhydrous)N-Acetylmuramyl-tripeptide + H2O => L-alanine-D-glutamate-meso-2,6-diaminoheptanedioate + N-Acetyl-D-glucosamine(anhydrous)N-Acetylmuramic acid  (cytosol)
   Genes: WP_048805727.1 or WP_206380889.1

21. N-Acetyl-D-glucosamine(anhydrous)N-Acetylmuramyl-tripeptide beta -1,4-N-acetylglucosaminidase
   N-Acetyl-D-glucosamine(anhydrous)N-Acetylmuramyl-tripeptide + H2O => N-Acetyl-D-glucosamine + 1,6-anhydrous-N-Acetylmuramyl-tripeptide  (cytosol)
   Genes: WP_206380977.1

22. Anhydrous-N-Acetylmuramyl-tripeptide amidase
   1,6-anhydrous-N-Acetylmuramyl-tripeptide + H2O => L-alanine-D-glutamate-meso-2,6-diaminoheptanedioate + 1,6-anhydrous-N-Acetylmuramate  (cytosol)
   Genes: WP_048805727.1 or WP_206380889.1

23. N-Acetyl-D-glucosamine(anhydrous)N-Acetylmuramyl-tetrapeptide beta -1,4-N-acetylglucosaminidase
   N-Acetyl-D-glucosamine(anhydrous)N-Acetylmuramyl-tetrapeptide + H2O => N-Acetyl-D-glucosamine + 1,6-anhydrous-N-Acetylmuramyl-tetrapeptide  (cytosol)
   Genes: WP_206380977.1

24. Anhydrous-N-Acetylmuramyl-tetrapeptide amidase
   1,6-anhydrous-N-Acetylmuramyl-tetrapeptide + H2O => L-alanine-D-glutamate-meso-2,6-diaminoheptanedioate-D-alanine + 1,6-anhydrous-N-Acetylmuramate  (cytosol)
   Genes: WP_048805727.1 or WP_206380889.1

25. Anhydrous-N-Acetylmuramyl-tetrapeptide L,D-carboxypeptidase
   1,6-anhydrous-N-Acetylmuramyl-tetrapeptide + H2O => D-Alanine + 1,6-anhydrous-N-Acetylmuramyl-tripeptide  (cytosol)
   Genes: WP_012213162.1

26. Murein D,D-endopeptidase (murein4px4p) (periplasm)
   H2O + Two disacharide linked murein units, tetrapeptide corsslinked tetrapeptide (A2pm->D-ala) (middle of chain) => Two linked disacharide tetrapeptide murein units (uncrosslinked, middle of chain)  (periplasm)
   Genes: WP_006401961.1 or WP_206380702.1

27. Murein lytic transglycosylase (murein4p4p) (periplasm)
   Two linked disacharide tetrapeptide murein units (uncrosslinked, middle of chain) => 2 N-Acetyl-D-glucosamine(anhydrous)N-Acetylmuramyl-tetrapeptide  (periplasm)
   Genes: WP_006402746.1 or WP_012214199.1 or WP_039224895.1 or WP_081067013.1 or WP_206381727.1

28. Murein L,D-endopeptidase (murein5px3p) (periplasm)
   H2O + Two disacharide linked murein units, pentapeptide corsslinked tripeptide (A2pm->A2pm) (middle of chain) => Two linked disacharide pentapeptide and tripeptide murein units (uncrosslinked, middle of chain)  (periplasm)
   Genes: WP_006399513.1 or WP_012213379.1 or WP_039221551.1 or WP_206380971.1 or WP_206381175.1

29. Murein lytic transglycosylase (murein4p3p) (periplasm)
   Two linked disacharide tetrapeptide and tripeptide murein units (uncrosslinked, middle of chain) => N-Acetyl-D-glucosamine(anhydrous)N-Acetylmuramyl-tripeptide + N-Acetyl-D-glucosamine(anhydrous)N-Acetylmuramyl-tetrapeptide  (periplasm)
   Genes: WP_006402746.1 or WP_012214199.1 or WP_039224895.1 or WP_081067013.1 or WP_206381727.1

30. N-Acetyl-D-glucosamine(anhydrous)N-Acetylmuramyl-tripeptide amidase (periplasm)
   N-Acetyl-D-glucosamine(anhydrous)N-Acetylmuramyl-tripeptide + H2O => L-alanine-D-glutamate-meso-2,6-diaminoheptanedioate + N-Acetyl-D-glucosamine(anhydrous)N-Acetylmuramic acid  (periplasm)
   Genes: WP_048805727.1 or WP_206384481.1

31. Tripeptide (LalaDgluMdap) transport via ABC system (periplasm)
   ATP [cytosol] + H2O [cytosol] + L-alanine-D-glutamate-meso-2,6-diaminoheptanedioate [periplasm] => L-alanine-D-glutamate-meso-2,6-diaminoheptanedioate [cytosol] + ADP [cytosol] + H+ [cytosol] + Phosphate [cytosol]
   Genes: WP_006397424.1 and WP_006397425.1 and WP_059781324.1 and WP_206381601.1

32. GlcNAc-anhMurNAc tripeptide transport in via proton symport (periplasm)
   N-Acetyl-D-glucosamine(anhydrous)N-Acetylmuramyl-tripeptide [periplasm] + H+ [periplasm] => N-Acetyl-D-glucosamine(anhydrous)N-Acetylmuramyl-tripeptide [cytosol] + H+ [cytosol]
   Genes: WP_105844373.1

33. Murein lytic transglycosylase (murein3p3p) (periplasm)
   Two linked disacharide tripeptide murein units (uncrosslinked, middle of chain) => 2 N-Acetyl-D-glucosamine(anhydrous)N-Acetylmuramyl-tripeptide  (periplasm)
   Genes: WP_006402746.1 or WP_012214199.1 or WP_039224895.1 or WP_081067013.1 or WP_206381727.1

Subsystem: Murein Recycling